blankName (saracardoso/Metabolic_Models): Steroid metabolism
Organism: Homo sapiens
73 reactions and 92 genes.

1. MAR01644, EC 4.2.1.107
   3alpha,7alpha,12alpha-trihydroxy-5beta-cholest-24-enoyl-CoA + H2O -> (24R,25R)3alpha,7alpha,12alpha,24-tetrahydroxy-5beta-cholestanoyl-CoA  (mitochondria)
   Genes: ACAA1 and EHHADH and HSD17B4
   Evidence: PMID 10709654

2. MAR01651, EC 1.1.1.35, 1.1.1.211
   (24R,25R)3alpha,7alpha,12alpha,24-tetrahydroxy-5beta-cholestanoyl-CoA + NAD+ <-> 3alpha,7alpha,12alpha-trihydroxy-5beta-24-oxocholestanoyl-CoA + H+ + NADH  (mitochondria)
   Genes: HSD17B10 and HADHA and HADH
   Evidence: PMID 10709654

3. MAR01920, EC 3.1.6.2
   cholesterol-sulfate + H2O -> cholesterol + H+ + sulfate  (cytosol)
   Genes: STS
   Evidence: PMID 1606923, 10049998

4. MAR01924
   cholesterol + STAR -> cholesterol-STAR  (cytosol)
   Genes: STARD7 or STARD8 or STARD13 or STAR or STARD9 or STARD4 or STARD5 or STARD6 or STARD10
   Evidence: PMID 15897605 Closed in the default model.

5. MAR01926
   cholesterol-STAR -> cholesterol + STAR  (mitochondria)
   Evidence: PMID 16973755 Closed in the default model.

6. MAR01927, EC 1.14.13.-
   cholesterol + H+ + NADPH + O2 -> 22beta-hydroxycholesterol + H2O + NADP+  (mitochondria)
   Genes: COQ6 or CYP2E1 or CYP4V2
   Evidence: PMID 9578606, 3024157 Closed in the default model.

7. MAR01928, EC 1.14.15.16
   22beta-hydroxycholesterol + H+ + NADPH + O2 -> 20alpha,22beta dihydroxycholesterol + H2O + NADP+  (mitochondria)
   Genes: CYP11A1
   Evidence: PMID 3024157, 9578606 Closed in the default model.

8. MAR01929, EC 1.14.15.16
   20alpha,22beta dihydroxycholesterol + H+ + NADPH + O2 -> 2 H2O + isocaproic-aldehyde + NADP+ + pregnenolone  (mitochondria)
   Genes: CYP11A1
   Evidence: PMID 9578606, 3024157 Closed in the default model.

9. MAR07935, EC 1.14.15.6
   cholesterol + H+ + NADPH + 2 O2 -> 2 H2O + isocaproic-aldehyde + NADP+ + pregnenolone  (mitochondria)
   Genes: CYP11A1

10. Formation of 21-hydroxypregnenolone, EC 1.14.99.10
   H+ + NADPH + O2 + pregnenolone -> 21-hydroxypregnenolone + H2O + NADP+  (cytosol)
   Genes: CYP21A2 Closed in the default model.

11. Formation of 11-deoxycorticosterone, EC 1.1.1.145, 5.3.3.1
   21-hydroxypregnenolone + NAD+ -> 11-deoxycorticosterone + H+ + NADH  (cytosol)
   Genes: HSD3B1 or HSD3B2 Closed in the default model.

12. MAR01948, EC 1.14.99.10
   17alpha-hydroxypregnenolone + H+ + NADPH + O2 -> 17alpha,21-dihydroxypregnenolone + H2O + NADP+  (cytosol)
   Genes: CYP21A2 Closed in the default model.

13. MAR01949, EC 1.1.1.145, 5.3.3.1
   17alpha,21-dihydroxypregnenolone + NAD+ -> 11-deoxycortisol + H+ + NADH  (cytosol)
   Genes: HSD3B1 or HSD3B2 Closed in the default model.

14. MAR01990, EC 1.14.99.10
   cortisol + H2O + NADP+ -> 21-deoxycortisol + H+ + NADPH + O2  (cytosol)
   Genes: CYP21A2 Closed in the default model.

15. MAR01991, EC 1.14.99.9
   21-deoxycortisol + H2O + NADP+ -> 11beta-hydroxyprogesterone + H+ + NADPH + O2  (cytosol)
   Genes: CYP17A1 Closed in the default model.

16. MAR01992, EC 1.14.99.10
   11beta-hydroxyprogesterone + H+ + NADPH + O2 -> corticosterone + H2O + NADP+  (cytosol)
   Genes: CYP21A2

17. MAR02003, EC 1.1.1.213
   3alpha-hydroxy-5alpha-pregnan-20-one + NADP+ <-> 5alpha-pregnane-3,20-dione + H+ + NADPH  (cytosol)
   Genes: AKR1C2 or AKR1C1 or AKR1C3 or AKR1C4

18. MAR02002, EC 1.3.1.30
   5alpha-pregnane-3,20-dione + NADP+ <-> H+ + NADPH + progesterone  (cytosol)
   Genes: SRD5A3 or SRD5A1 or SRD5A2

19. MAR01993, EC 1.14.15.4
   H+ + NADPH + O2 + progesterone -> 11beta-hydroxyprogesterone + H2O + NADP+  (cytosol)
   Genes: CYP11B1 or CYP11B2

20. MAR02007, EC 1.14.99.10
   H+ + NADPH + O2 + progesterone -> 11-deoxycorticosterone + H2O + NADP+  (cytosol)
   Genes: CYP21A2
   Evidence: PMID 3487786, 3038528

21. MAR07976
   H+ + NADPH + progesterone -> 20alpha-hydroxy-4-pregnen-3-one + NADP+  (cytosol)
   Genes: AKR1C1

22. MAR10066
   20alpha-hydroxy-4-pregnen-3-one + NAD+ -> H+ + NADH + progesterone  (cytosol)
   Genes: AKR1C1
   Evidence: PMID 11013348, 6935192, 10557352, 8172618 Closed in the default model.

23. MAR02004, EC 1.1.1.50
   5alpha-pregnane-3,20-dione + H+ + NADH <-> allopregnanolone + NAD+  (cytosol)
   Genes: AKR1C4
   Evidence: PMID 12416991

24. MAR02005, EC 1.14.99.10
   allopregnanolone + H+ + NADH + O2 -> 21-hydroxyallopregnanolone + H2O + NAD+  (cytosol)
   Genes: CYP21A2
   Evidence: PMID 12376740

25. MAR02009, EC 1.14.15.4
   11-deoxycorticosterone + H+ + NADPH + O2 -> corticosterone + H2O + NADP+  (mitochondria)
   Genes: CYP11B1 or CYP11B2
   Evidence: PMID 2592361, 1741400 Closed in the default model.

26. MAR02010, EC 1.14.15.5
   corticosterone + H+ + NADPH + O2 -> 18-hydroxycorticosterone + H2O + NADP+  (mitochondria)
   Genes: CYP11B2
   Evidence: PMID 2592361, 2256920 Closed in the default model.

27. MAR02011, EC 1.14.15.5
   18-hydroxycorticosterone + H+ + NADPH + O2 -> aldosterone + 2 H2O + NADP+  (mitochondria)
   Genes: CYP11B2
   Evidence: PMID 2592361, 2256920 Closed in the default model.

28. MAR04766, EC 2.4.1.17
   bilirubin + 2 UDP-glucuronate -> bilirubin-bisglucuronoside + 2 UDP  (endoplasmic reticulum)
   Genes: UGT2B10 or UGT2A3 or UGT2B28 or UGT3A1 or UGT2B4 or UGT1A6 or UGT3A2 or UGT2B7 or UGT2A1 or UGT2B15 or UGT2B17 or UGT2B11 or UGT1A5 or UGT1A9 or UGT1A1 or UGT1A8 or UGT1A10 or UGT1A3 or UGT1A7 or UGT1A4
   Evidence: PMID 10575553, 12920162, 16399341 Closed in the default model.

29. MAR06795, EC 1.11.1.8
   2 3,5-diiodo-L-tyrosine + H2O2 -> dehydroalanine + 2 H2O + thyroxine  (cytosol)
   Genes: TPO Closed in the default model.

30. MAR06796, EC 1.11.1.8
   3,5-diiodo-L-tyrosine + 3-iodo-L-tyrosine + H2O2 -> dehydroalanine + 2 H2O + triiodothyronine  (cytosol)
   Genes: TPO Closed in the default model.

31. MAR07930, EC 5.3.3.1
   NAD+ + pregnenolone -> H+ + NADH + progesterone  (cytosol)
   Genes: HSD3B1 or HSD3B2 Closed in the default model.

32. MAR07934, EC 1.14.15.5
   11-deoxycorticosterone + H+ + NADPH + 2 O2 -> aldosterone + 2 H2O + NADP+  (mitochondria)
   Genes: CYP11B2

33. MAR07936, EC 1.14.99.9
   17alpha-hydroxypregnenolone + H+ + NADPH + 0.5 O2 -> acetaldehyde + dehydroepiandrosterone + H2O + NADP+  (endoplasmic reticulum)
   Genes: CYP17A1

34. MAR07954, EC 5.3.3.1
   dehydroepiandrosterone + NAD+ -> 4-androstene-3,17-dione + H+ + NADH  (endoplasmic reticulum)
   Genes: HSD3B1 or HSD3B2 Closed in the default model.

35. MAR07940
   4-androstene-3,17-dione + NADPH + 2 O2 -> estrone + formate + 2 H2O + NADP+  (endoplasmic reticulum)
   Genes: CYP3A43 or CYP2D6 or CYP3A5 or CYP2C18 or CYP2E1 or CYP2J2 or CYP19A1 or CYP1B1 or CYP2C9 or CYP2C8 or CYP1A1 or CYP1A2 or CYP4B1 or CYP2U1 or CYP3A4 or CYP3A7 or CYP2S1 or CYP4F11 or CYP4Z1 or CYP4F12 or CYP4X1 or CYP4F8 or CYP2B6 or CYP2F1 or CYP2A13 or CYP2A7 or CYP2A6 or CYP3A7-CYP3A51P Closed in the default model.

36. MAR07962, EC 2.4.1.17
   estrone + UDP-glucuronate -> estrone-glucuronide + UDP  (endoplasmic reticulum)
   Genes: UGT1A1 or UGT1A8 or UGT1A10

37. MAR07968, EC 1.1.1.62, 1.1.1.64
   estrone + H+ + NADH -> estradiol-17beta + NAD+  (endoplasmic reticulum)
   Genes: HSD17B6 or HSD17B2 or HSD17B1 or HSD17B7 or HSD17B12 or HSD17B11 or HSD17B8 Closed in the default model.

38. MAR07648, EC 2.4.1.17
   estradiol-17beta + UDP-glucuronate -> estradiol-17beta 3-glucuronide + UDP  (endoplasmic reticulum)
   Genes: UGT2B10 or UGT2A3 or UGT2B28 or UGT3A1 or UGT2B4 or UGT1A6 or UGT3A2 or UGT2B7 or UGT2A1 or UGT2B15 or UGT2B17 or UGT2B11 or UGT1A5 or UGT1A9 or UGT1A1 or UGT1A8 or UGT1A10 or UGT1A3 or UGT1A7 or UGT1A4

39. ESTRr
   estradiol-17beta + H+ + NADPH + O2 -> estriol + H2O + NADP+  (endoplasmic reticulum) Closed in the default model.

40. MAR07984, EC 2.4.1.17
   estriol + UDP-glucuronate -> 16-glucuronide-estriol + UDP  (endoplasmic reticulum)
   Genes: UGT2B28 or UGT2B4 or UGT1A1 or UGT1A8 or UGT1A10

41. MAR02041, EC 1.1.1.62, 1.1.1.64
   estrone [endoplasmic reticulum] + H+ [cytosol] + NADPH [endoplasmic reticulum] -> estradiol-17beta [endoplasmic reticulum] + NADP+ [endoplasmic reticulum]
   Genes: HSD17B6 or HSD17B2 or HSD17B1 or HSD17B7 or HSD17B12 or HSD17B11 or HSD17B8
   Evidence: PMID 19027824 Closed in the default model.

42. Testicular 17-Beta-Hydroxysteroid Dehydrogenase, EC 1.1.1.62
   estrone + H+ + NADPH -> estradiol-17beta + NADP+  (endoplasmic reticulum)
   Genes: HSD17B7
   Evidence: PMID 12732193

43. MAR07955, EC 1.1.1.239
   4-androstene-3,17-dione + H+ + NADH -> NAD+ + testosterone  (endoplasmic reticulum)
   Genes: HSD17B6 or HSD17B2 or HSD17B8 Closed in the default model.

44. MAR07941
   NADPH + 2 O2 + testosterone -> estradiol-17beta + formate + 2 H2O + NADP+  (endoplasmic reticulum)
   Genes: CYP3A43 or CYP2D6 or CYP3A5 or CYP2C18 or CYP2E1 or CYP2J2 or CYP19A1 or CYP1B1 or CYP2C9 or CYP2C8 or CYP1A1 or CYP1A2 or CYP4B1 or CYP2U1 or CYP3A4 or CYP3A7 or CYP2S1 or CYP4F11 or CYP4Z1 or CYP4F12 or CYP4X1 or CYP4F8 or CYP2B6 or CYP2F1 or CYP2A13 or CYP2A7 or CYP2A6 or CYP3A7-CYP3A51P Closed in the default model.

45. MAR07957, EC 1.14.14.1
   H+ + NADPH + O2 + testosterone -> 19-hydroxytestosterone + H2O + NADP+  (endoplasmic reticulum)
   Genes: CYP3A43 or CYP2D6 or CYP3A5 or CYP2C18 or CYP2E1 or CYP2J2 or CYP19A1 or CYP1B1 or CYP2C9 or CYP2C8 or CYP1A1 or CYP1A2 or CYP4B1 or CYP2U1 or CYP3A4 or CYP3A7 or CYP2C19 or CYP2S1 or CYP4F11 or CYP4Z1 or CYP4F12 or CYP4X1 or CYP4F8 or CYP2B6 or CYP2F1 or CYP2A13 or CYP2A7 or CYP2A6 or CYP3A7-CYP3A51P Closed in the default model.

46. MAR07958, EC 1.14.14.1
   H+ + NADPH + O2 + testosterone -> 6beta-hydroxytestosterone + H2O + NADP+  (endoplasmic reticulum)
   Genes: CYP3A7 or CYP3A7-CYP3A51P Closed in the default model.

47. MAR07959, EC 2.4.1.17
   testosterone + UDP-glucuronate -> testosterone glucuronide + UDP  (endoplasmic reticulum)
   Genes: UGT2B28 or UGT2B7 or UGT2B17 or UGT1A1 or UGT1A8 or UGT1A10

48. MAR07939, EC 5.3.3.1
   17alpha-hydroxypregnenolone + NAD+ -> 17alpha-hydroxyprogesterone + H+ + NADH  (endoplasmic reticulum)
   Genes: HSD3B1 or HSD3B2 Closed in the default model.

49. MAR07928, EC 1.14.99.10
   17alpha-hydroxyprogesterone + H+ + NADPH + O2 -> 11-deoxycortisol + H2O + NADP+  (endoplasmic reticulum)
   Genes: CYP21A2

50. MAR07938, EC 1.14.99.9
   17alpha-hydroxyprogesterone + H+ + NADPH + 0.5 O2 -> 4-androstene-3,17-dione + acetaldehyde + H2O + NADP+  (endoplasmic reticulum)
   Genes: CYP17A1 Closed in the default model.

51. MAR07942, EC 1.1.1.146
   cortisone + H+ + NADPH -> cortisol + NADP+  (endoplasmic reticulum)
   Genes: HSD11B1 Closed in the default model.

52. RE2768R, EC 2.3.1.65
   cortisol + H+ + NADPH -> 11beta-hydroxyandrost-4-ene-3,17-dione + acetaldehyde + H2O + NADP+  (endoplasmic reticulum)
   Genes: CYP17A1
   Evidence: PMID 10049998

53. MAR07943, EC 1.1.1.-
   cortisone + H+ + NADH -> cortisol + NAD+  (endoplasmic reticulum)
   Genes: HSD11B2 Closed in the default model.

54. MAR07945, EC 3.1.6.2
   estrone 3-sulfate + H2O -> estrone + H+ + sulfate  (endoplasmic reticulum)
   Genes: STS

55. MAR07948, EC 3.1.6.2
   H2O + pregnenolone sulfate -> H+ + pregnenolone + sulfate  (endoplasmic reticulum)
   Genes: STS

56. MAR07931, EC 5.3.3.1
   NAD+ + pregnenolone -> H+ + NADH + progesterone  (endoplasmic reticulum)
   Genes: HSD3B1 or HSD3B2 Closed in the default model.

57. MAR07932, EC 1.14.99.10
   H+ + NADPH + O2 + progesterone -> 11-deoxycorticosterone + H2O + NADP+  (endoplasmic reticulum)
   Genes: CYP21A2 Closed in the default model.

58. MAR07937, EC 1.14.99.9
   H+ + NADPH + O2 + progesterone -> 17alpha-hydroxyprogesterone + H2O + NADP+  (endoplasmic reticulum)
   Genes: CYP17A1 Closed in the default model.

59. MAR07950, EC 3.1.6.2
   cholesterol-sulfate + H2O -> cholesterol + H+ + sulfate  (endoplasmic reticulum)
   Genes: STS

60. MAR07952, EC 3.1.6.2
   dehydroepiandrosterone sulfate + H2O -> dehydroepiandrosterone + H+ + sulfate  (endoplasmic reticulum)
   Genes: STS

61. MAR07965, EC 2.4.1.17
   androsterone + UDP-glucuronate -> androsterone-glucuronide + UDP  (endoplasmic reticulum)
   Genes: UGT2B28 or UGT2B7 or UGT2B17 or UGT1A1 or UGT1A8 or UGT1A10

62. MAR07970, EC 1.1.1.270
   androsterone + H+ + NADPH + 1.5 O2 -> 16alpha-hydroxydehydroepiandrosterone + 2 H2O + NADP+  (endoplasmic reticulum)
   Genes: HSD17B7

63. MAR07971, EC 5.3.3.1
   16alpha-hydroxydehydroepiandrosterone + H+ + NADH -> 5alpha-androstane-3,17-dione + H2O + NAD+  (endoplasmic reticulum)
   Genes: HSD3B1 or HSD3B2 Closed in the default model.

64. MAR07972, EC 5.3.3.1
   16alpha-hydroxydehydroepiandrosterone + H+ + NADPH -> 5alpha-androstane-3,17-dione + H2O + NADP+  (endoplasmic reticulum)
   Genes: HSD3B1 or HSD3B2 Closed in the default model.

65. MAR07973, EC 5.3.3.1
   17alpha-hydroxypregnenolone + NAD+ -> 17alpha-hydroxyprogesterone + H+ + NADH  (cytosol)
   Genes: HSD3B1 or HSD3B2 Closed in the default model.

66. MAR01989, EC 1.14.15.4
   17alpha-hydroxyprogesterone + H+ + NADPH + O2 -> 21-deoxycortisol + H2O + NADP+  (cytosol)
   Genes: CYP11B1 or CYP11B2 Closed in the default model.

67. MAR07974, EC 2.8.2.14
   5-alpha-dihydrotestosterone + PAPS -> 5alpha-dihydrotestosterone-sulfate + H+ + PAP  (cytosol)
   Genes: SULT2A1 Closed in the default model.

68. MAR07978, EC 2.8.2.14
   PAPS + testosterone -> H+ + PAP + testosterone sulfate  (cytosol)
   Genes: SULT2A1 Closed in the default model.

69. MAR07980, EC 2.4.1.17
   etiocholanolone + UDP-glucuronate -> etiocholan-3alpha-ol-17-one 3-glucuronide + UDP  (endoplasmic reticulum)
   Genes: UGT1A1 or UGT1A8 or UGT1A10

70. MAR07987, EC 2.4.1.17
   5-alpha-dihydrotestosterone + UDP-glucuronate -> 5alpha-dihydrotestosterone-glucuronide + UDP  (endoplasmic reticulum)
   Genes: UGT2B28 or UGT2B4 or UGT1A1 or UGT1A8 or UGT1A10

71. UDP-Glucuronosyltransferase 1-10 Precursor, Microsomal, EC 2.4.1.17
   bilirubin + UDP-glucuronate <-> bilirubin-monoglucuronoside + UDP  (endoplasmic reticulum)
   Genes: UGT1A8
   Evidence: PMID 7945246

72. Hydroxylation of Androst-4-Ene-3, 17-Dione, EC 1.14.14.1
   4-androstene-3,17-dione + H+ + NADPH + O2 -> H2O + NADP+ + 19-Hydroxyandrost-4-Ene-3,17-Dione  (cytosol)
   Genes: CYP2D6
   Evidence: PMID 21962087

73. ESTR2r, EC 6.2.1.2
   16alpha-hydroxyestrone + H+ + NADH -> estriol + NAD+  (endoplasmic reticulum) Closed in the default model.